# Nicotinate and nicotinamide metabolism - Haemophilus influenzae F3031 (nontypeable)
KEGG pathway hif00760
Organism: Haemophilus influenzae F3031 (nontypeable) (Prokaryotes > Bacteria > other Gammaproteobacteria > Haemophilus)
Derived from the reference map by orthology, which does not show that the pathway is active here.
Class: Metabolism > Metabolism of cofactors and vitamins

Reactions:
  Nicotinate D-ribonucleotide <=> Deamino-NAD+. ATP + Nicotinate D-ribonucleotide <=> Diphosphate + Deamino-NAD+ (R03005, EC 2.7.7.1). Catalysed by HTH-type transcriptional regulator, transcriptional repressor of NAD biosynthesis genes: HIBPF_15480.
  Nicotinate D-ribonucleotide => Nicotinate D-ribonucleoside. Nicotinate D-ribonucleotide + H2O <=> Nicotinate D-ribonucleoside + Orthophosphate (R03346, EC 3.1.3.5). Catalysed by 5'/3'-nucleotidase: HIBPF_16810; 5'-nucleotidase / UDP-sugar diphosphatase: HIBPF_20370.
  Nicotinate D-ribonucleoside <=> Nicotinate. Nicotinate D-ribonucleoside + Orthophosphate <=> Nicotinate + alpha-D-Ribose 1-phosphate + H+ (R02295, EC 2.4.2.1). Catalysed by purine-nucleoside phosphorylase: HIBPF_18160.
  Deamino-NAD+ => Nicotinate D-ribonucleotide. Deamino-NAD+ + H2O <=> AMP + Nicotinate D-ribonucleotide (R03004, EC 3.6.1.22, 3.6.1.9). Catalysed by NAD+ diphosphatase: HIBPF_19000; nucleoside triphosphate diphosphatase: HIBPF_18690.
  NAD+ => Nicotinamide D-ribonucleotide. NAD+ + H2O <=> AMP + Nicotinamide D-ribonucleotide (R00103, EC 3.6.1.22, 3.6.1.9). Catalysed by NAD+ diphosphatase: HIBPF_19000; nucleoside triphosphate diphosphatase: HIBPF_18690.
  Nicotinamide D-ribonucleotide <=> NAD+. ATP + Nicotinamide D-ribonucleotide <=> Diphosphate + NAD+ (R00137, EC 2.7.7.1). Catalysed by HTH-type transcriptional regulator, transcriptional repressor of NAD biosynthesis genes: HIBPF_15480.
  NAD+ => NADP+. ATP + NAD+ <=> ADP + NADP+ (R00104, EC 2.7.1.23). Catalysed by NAD+ kinase: HIBPF_00700.
  NAD+ <=> NADP+. NADPH + NAD+ + H+ <=> NADP+ + NADH + H+ (R13176, EC 7.1.1.1). Catalysed by proton-translocating NAD(P)+ transhydrogenase subunit alpha: HIBPF_07200; proton-translocating NAD(P)+ transhydrogenase subunit beta: HIBPF_07210.
  Nicotinamide D-ribonucleotide => Nicotinamide-beta-riboside. Nicotinamide D-ribonucleotide + H2O <=> Nicotinamide-beta-riboside + Orthophosphate (R02323, EC 3.1.3.5). Catalysed by 5'/3'-nucleotidase: HIBPF_16810; 5'-nucleotidase / UDP-sugar diphosphatase: HIBPF_20370.
  Nicotinamide-beta-riboside <=> Nicotinamide. Nicotinamide-beta-riboside + Orthophosphate <=> Nicotinamide + alpha-D-Ribose 1-phosphate (R02294, EC 2.4.2.1). Catalysed by purine-nucleoside phosphorylase: HIBPF_18160.
  Nicotinamide-beta-riboside => Nicotinamide D-ribonucleotide. ATP + Nicotinamide-beta-riboside <=> ADP + Nicotinamide D-ribonucleotide (R02324, EC 2.7.1.22). Catalysed by HTH-type transcriptional regulator, transcriptional repressor of NAD biosynthesis genes: HIBPF_15480.
